KBase model GCF_900011245.1: Naphthalene degradation
Organism: Bradyrhizobium sp.
3 reactions and 3 genes.
The model file names no subsystems; reactions are grouped by the subsystem or pathway that their identifiers have in BiGG, VMH, KEGG or MetaCyc, so a group may be only a fragment of its pathway.

1. salicylate,NADH:oxygen oxidoreductase (1-hydroxylating,decarboxylating), EC 1.14.13.1
   NADH + O2 + 2 H+ + 3-Methylsalicylate => H2O + NAD + CO2 + 3-Methylcatechol  (cytosol)
   Genes: BN2626_RS22145 and BN2626_RS31925 and BN2626_RS29445

2. salicylate,NADH:oxygen oxidoreductase (1-hydroxylating,decarboxylating), EC 1.14.13.1
   NADH + O2 + 2 H+ + m-Cresotic acid => H2O + NAD + CO2 + 4-Methylcatechol  (cytosol)
   Genes: BN2626_RS22145 and BN2626_RS31925 and BN2626_RS29445

3. salicylate,NADH:oxygen oxidoreductase (1-hydroxylating,decarboxylating), EC 1.14.13.1
   NADH + O2 + 2 H+ + 4-Hydroxymethylsalicylate => H2O + NAD + CO2 + 4-Hydroxymethylcatechol  (cytosol)
   Genes: BN2626_RS22145 and BN2626_RS31925 and BN2626_RS29445